One subsystem of AGORA 1.03 Bacillus sonorensis L12, a genome-scale metabolic model of Bacillus sonorensis L12: 3 reactions and 6 genes.

1. 6, 7-Dihydropteridine Reductase, EC 1.5.1.34
   6,7-dihydrobiopterin + H+ + NADH → NAD+ + 5,6,7,8-tetrahydrobiopterin  (cytosol)
   Genes: g.31657.CDS.3204 or g.31657.CDS.4008 or g.31657.CDS.4306 or g.31657.CDS.856

2. GTP Cyclohydrolase I, EC 3.5.4.16
   GTP + H2O → 7,8-dihydroneopterin 3-triphosphate(4-) + Formate + H+  (cytosol)
   Genes: 1274524.3.peg.1497 or 1274524.3.peg.408

3. NADPH:6, 7-Dihydropteridine Oxidoreductase Ec:1.5.1.34
   6,7-dihydrobiopterin + H+ + NADPH → NADP+ + 5,6,7,8-tetrahydrobiopterin  (cytosol)
   Genes: g.31657.CDS.856 or g.31657.CDS.4306 or g.31657.CDS.4008 or g.31657.CDS.3204

Subsystem: Tetrahydrobiopterin metabolism